One subsystem of MEint1953 (celawson87/reverseEcology), a genome-scale metabolic model of an organism or community that the file does not name: 12 reactions and 14 genes.
The model file names no subsystems; reactions are grouped by the subsystem or pathway that their identifiers have in BiGG, VMH, KEGG or MetaCyc, so a group may be only a fragment of its pathway.

1. GTP 7,8-8,9-dihydrolase, EC 3.5.4.16
   H2O + GTP → Formamidopyrimidine nucleoside triphosphate  (cytosol)
   Genes: MEint1953_CDS_4514 or MEint1953_CDS_3217

2. Formamidopyrimidine nucleoside triphosphate 7,8-8,9-dihydrolase, EC 3.5.4.16
   H2O + Formamidopyrimidine nucleoside triphosphate ⇌ 2,5-Diaminopyrimidine nucleoside triphosphate + Formate + H+  (cytosol)
   Genes: MEint1953_CDS_4514 or MEint1953_CDS_3217

3. GTP 7,8-8,9-dihydrolase, EC 3.5.4.16
   2,5-Diaminopyrimidine nucleoside triphosphate ⇌ 2,5-Diamino-6-(5'-triphosphoryl-3',4'-trihydroxy-2'-oxopentyl)- amino-4-oxopyrimidine  (cytosol)
   Genes: MEint1953_CDS_4514 or MEint1953_CDS_3217

4. 2-Amino-4-hydroxy-6-(erythro-1,2,3-trihydroxypropyl), EC 3.5.4.16
   2,5-Diamino-6-(5'-triphosphoryl-3',4'-trihydroxy-2'-oxopentyl)- amino-4-oxopyrimidine → H2O + 7,8-Dihydroneopterin 3'-triphosphate  (cytosol)
   Genes: MEint1953_CDS_4514 or MEint1953_CDS_3217

5. 2-Amino-4-hydroxy-6-(D-erythro-1,2,3-trihydroxypropyl)-7,8-, EC 4.1.2.25
   Dihydroneopterin ⇌ Glycolaldehyde + 6-hydroxymethyl dihydropterin  (cytosol)
   Genes: MEint1953_CDS_3214 or MEint1953_CDS_4511

6. 2-Amino-4-hydroxy-6-hydroxymethyl-7,8-dihydropteridine:4-, EC 2.5.1.15
   ABEE + 6-hydroxymethyl dihydropterin ⇌ Dihydropteroate + H2O  (cytosol)
   Genes: MEint1953_CDS_2172 or MEint1953_CDS_906 or MEint1953_CDS_3615

7. 7,8-dihydropteroate:L-glutamate ligase (ADP-forming), EC 6.3.2.12, 6.3.2.17
   ATP + Dihydropteroate + L-Glutamate → H+ + Dihydrofolate + ADP + Phosphate  (cytosol)
   Genes: (MEint1953_CDS_3881 or MEint1953_CDS_3780) and (MEint1953_CDS_3881 or MEint1953_CDS_3780)

8. ATP:2-amino-4-hydroxy-6-hydroxymethyl-7,8-dihydropteridine, EC 2.7.6.3
   ATP + 6-hydroxymethyl dihydropterin ⇌ AMP + 2-Amino-4-hydroxy-6-hydroxymethyl-7-8-dihydropteridinediphosphate  (cytosol)
   Genes: MEint1953_CDS_4510 or MEint1953_CDS_3213

9. 2-Amino-4-hydroxy-6-hydroxymethyl-7,8-dihydropteridine-, EC 2.5.1.15
   ABEE + 2-Amino-4-hydroxy-6-hydroxymethyl-7-8-dihydropteridinediphosphate → Dihydropteroate + PPi  (cytosol)
   Genes: MEint1953_CDS_2172 or MEint1953_CDS_906 or MEint1953_CDS_3615

10. chorismate:L-glutamine aminotransferase, EC 2.6.1.85
   Chorismate + L-Glutamine ⇌ ADC + L-Glutamate  (cytosol)
   Genes: MEint1953_CDS_2363 or MEint1953_CDS_2520

11. Tetrahydrofolate:L-glutamate gamma-ligase (ADP-forming), EC 6.3.2.17
   L-Glutamate + Tetrahydrofolate + ATP → H+ + THF-L-glutamate + ADP + Phosphate  (cytosol)
   Genes: (MEint1953_CDS_3881 or MEint1953_CDS_3780) and (MEint1953_CDS_3881 or MEint1953_CDS_3780)

12. 4-amino-4-deoxychorismate pyruvate-lyase, EC 4.1.3.38
   ADC → H+ + Pyruvate + ABEE  (cytosol)
   Genes: MEint1953_CDS_2362

Genes: MEint1953_CDS_4514, MEint1953_CDS_3217, MEint1953_CDS_2362, MEint1953_CDS_3881, MEint1953_CDS_3780, MEint1953_CDS_2172, MEint1953_CDS_906, MEint1953_CDS_3615, MEint1953_CDS_3214, MEint1953_CDS_4511, MEint1953_CDS_4510, MEint1953_CDS_3213, MEint1953_CDS_2363, MEint1953_CDS_2520

Subsystem: Folate biosynthesis